KBase model GCF_000445425.4: Pentose and glucuronate interconversions
Organism: Borrelia miyamotoi LB-2001
4 reactions and 2 genes.
The model file names no subsystems; reactions are grouped by the subsystem or pathway that their identifiers have in BiGG, VMH, KEGG or MetaCyc, so a group may be only a fragment of its pathway.

- ATP + D-Lyxulose <-> ADP + H+ + D-Xylulose5-phosphate in the cytosol. ATP:D-xylulose 5-phosphotransferase (EC 2.7.1.17), encoded by I871_RS02675.
- UTP + Glucose-1-phosphate <-> PPi + UDP-glucose in the cytosol. UTP:alpha-D-glucose-1-phosphate uridylyltransferase (EC 2.7.7.9), encoded by I871_RS00990.
- ADP + H+ + D-Ribulose5-phosphate -> ATP + D-Ribulose in the cytosol. ATP:D-ribulose 5-phosphotransferase (EC 2.7.1.16, 2.7.1.47), no gene assigned.
- H2O + NADP + 2,5-Dioxopentanoate -> NADPH + 2-Oxoglutarate + 2 H+ in the cytosol. 2,5-dioxopentanoate:NADP+ 5-oxidoreductase (EC 1.2.1.26, 1.2.1.3), no gene assigned.

Genes: I871_RS02675, I871_RS00990